I49 (AGStecher/OMM12-Resource): glycogen degradation II
Organism: Limosilactobacillus reuteri
8 reactions and 4 genes.

- D-Glucose + ATP => H+ + ADP + D-glucose-6-phosphate in the cytosol. ATP:D-glucose 6-phosphotransferase (EC 2.7.1.1, 2.7.1.2), encoded by QQR14488_1.
- Glucose-1-phosphate <=> D-glucose-6-phosphate in the cytosol. alpha-D-Glucose 1-phosphate 1,6-phosphomutase (EC 5.4.2.2, 2.7.5.1), encoded by QQR15227_1.
- Ribose 1-phosphate <=> ribose-5-phosphate in the cytosol. D-Ribose 1,5-phosphomutase (EC 5.4.2.7, 2.7.5.6), encoded by QQR15227_1 or QQR15422_1 or QQR15477_1.
- ATP + beta-D-Glucose => H+ + ADP + beta-D-Glucose 6-phosphate in the cytosol. ATP:beta-D-glucose 6-phosphotransferase (EC 2.7.1.1, 2.7.1.2), encoded by QQR14488_1.
- Glucose-1-phosphate <=> beta-D-Glucose 6-phosphate in the cytosol. alpha-D-glucose 1,6-phosphomutase (EC 5.4.2.2, 2.7.5.1), encoded by QQR15227_1.
- alpha-D-Hexose 1-phosphate <=> alpha-D-Hexose 6-phosphate in the cytosol. alpha-D-Hexose 1-phosphate 1,6-phosphomutase (EC 5.4.2.2, 2.7.5.1), encoded by QQR15227_1.
- Ribose 1-phosphate <=> alpha-D-Ribose 5-phosphate in the cytosol. D-Ribose 1,5-phosphomutase (EC 5.4.2.7, 2.7.5.6), encoded by QQR15227_1 or QQR15422_1 or QQR15477_1.
- ATP + ALPHA-D-GLUCOSE => H+ + ADP + 6-O-phosphonato-alpha-D-glucopyranose in the cytosol. ATP:alpha-D-glucose 6-phosphotransferase (EC 2.7.1.1, 2.7.1.2), encoded by QQR14488_1.

Genes: QQR14488_1, QQR15227_1, QQR15422_1, QQR15477_1